The Consensus Genome-Scale Metabolic Model of Yeast (hongzhonglu/digital_cell_course): Transport [c, erm]
Organism: Saccharomyces cerevisiae S288C
72 reactions and 3 genes.

1. laurate transport, cytoplasm-ER membrane (r_3508)
   laurate [cytoplasm] <=> laurate [endoplasmic reticulum membrane]

2. myristate transport, cytoplasm-ER membrane (r_3509)
   myristate [cytoplasm] <=> myristate [endoplasmic reticulum membrane]

3. palmitate transport, cytoplasm-ER membrane (r_3510)
   palmitate [cytoplasm] <=> palmitate [endoplasmic reticulum membrane]

4. palmitoleate transport, cytoplasm-ER membrane (r_3511)
   palmitoleate [cytoplasm] <=> palmitoleate [endoplasmic reticulum membrane]

5. stearate transport, cytoplasm-ER membrane (r_3512)
   stearate [cytoplasm] <=> stearate [endoplasmic reticulum membrane]

6. oleate transport, cytoplasm-ER membrane (r_3513)
   oleate [cytoplasm] <=> oleate [endoplasmic reticulum membrane]

7. malonyl-CoA transport, cytoplasm-ER membrane (r_3514)
   malonyl-CoA [cytoplasm] <=> malonyl-CoA [endoplasmic reticulum membrane]

8. lauroyl-CoA transport, cytoplasm-ER membrane (r_3515)
   lauroyl-CoA [cytoplasm] <=> lauroyl-CoA [endoplasmic reticulum membrane]

9. myristoyl-CoA transport, cytoplasm-ER membrane (r_3516)
   myristoyl-CoA [cytoplasm] <=> myristoyl-CoA [endoplasmic reticulum membrane]

10. palmitoyl-CoA transport, cytoplasm-ER membrane (r_3517)
   palmitoyl-CoA [cytoplasm] <=> palmitoyl-CoA [endoplasmic reticulum membrane]

11. palmitoleoyl-CoA transport, cytoplasm-ER membrane (r_3518)
   palmitoleoyl-CoA(4-) [cytoplasm] <=> palmitoleoyl-CoA(4-) [endoplasmic reticulum membrane]

12. stearoyl-CoA transport, cytoplasm-ER membrane (r_3519)
   stearoyl-CoA [cytoplasm] <=> stearoyl-CoA [endoplasmic reticulum membrane]

13. oleoyl-CoA transport, cytoplasm-ER membrane (r_3520)
   oleoyl-CoA [cytoplasm] <=> oleoyl-CoA [endoplasmic reticulum membrane]

14. icosanoyl-CoA transport, cytoplasm-ER membrane (r_3521)
   icosanoyl-CoA [cytoplasm] <=> icosanoyl-CoA [endoplasmic reticulum membrane]

15. docosanoyl-CoA transport, cytoplasm-ER membrane (r_3522)
   docosanoyl-CoA [cytoplasm] <=> docosanoyl-CoA [endoplasmic reticulum membrane]

16. tetracosanoyl-CoA transport, cytoplasm-ER membrane (r_3523)
   tetracosanoyl-CoA [cytoplasm] <=> tetracosanoyl-CoA [endoplasmic reticulum membrane]

17. hexacosanoyl-CoA transport, cytoplasm-ER membrane (r_3524)
   hexacosanoyl-CoA [cytoplasm] <=> hexacosanoyl-CoA [endoplasmic reticulum membrane]

18. H+ transport, cytoplasm-ER membrane (r_3525)
   H+ [cytoplasm] <=> H+ [endoplasmic reticulum membrane]

19. H2O transport, cytoplasm-ER membrane (r_3526)
   H2O [cytoplasm] <=> H2O [endoplasmic reticulum membrane]
   Genes: AQY2 [YLL052C] or AQY1 [YPR192W]

20. CO2 transport, cytoplasm-ER membrane (r_3527)
   carbon dioxide [cytoplasm] <=> carbon dioxide [endoplasmic reticulum membrane]

21. coenzyme A transport, cytoplasm-ER membrane (r_3528)
   coenzyme A [cytoplasm] <=> coenzyme A [endoplasmic reticulum membrane]

22. NADPH transport, cytoplasm-ER membrane (r_3529)
   NADPH [cytoplasm] <=> NADPH [endoplasmic reticulum membrane]

23. NADP(+) transport, cytoplasm-ER membrane (r_3530)
   NADP(+) [cytoplasm] <=> NADP(+) [endoplasmic reticulum membrane]

24. O2 transport, cytoplasm-ER membrane (r_3531)
   oxygen [cytoplasm] <=> oxygen [endoplasmic reticulum membrane]

25. NADH transport, cytoplasm-ER membrane (r_3532)
   NADH [cytoplasm] <=> NADH [endoplasmic reticulum membrane]

26. NAD transport, cytoplasm-ER membrane (r_3533)
   NAD [cytoplasm] <=> NAD [endoplasmic reticulum membrane]

27. glycerol 3-phosphate transport, cytoplasm-ER membrane (r_3534)
   glycerol 3-phosphate [cytoplasm] <=> glycerol 3-phosphate [endoplasmic reticulum membrane]

28. dihydroxyacetone phosphate transport, cytoplasm-ER membrane (r_3535)
   dihydroxyacetone phosphate [cytoplasm] <=> dihydroxyacetone phosphate [endoplasmic reticulum membrane]

29. diphosphate transport, cytoplasm-ER membrane (r_3536)
   diphosphate [cytoplasm] <=> diphosphate [endoplasmic reticulum membrane]

30. phosphate transport, cytoplasm-ER membrane (r_3537)
   phosphate [cytoplasm] <=> phosphate [endoplasmic reticulum membrane]

31. CTP transport, cytoplasm-ER membrane (r_3538)
   CTP [cytoplasm] <=> CTP [endoplasmic reticulum membrane]

32. CDP transport, cytoplasm-ER membrane (r_3539)
   CDP [cytoplasm] <=> CDP [endoplasmic reticulum membrane]

33. CMP transport, cytoplasm-ER membrane (r_3540)
   CMP [cytoplasm] <=> CMP [endoplasmic reticulum membrane]

34. CDP-ethanolamine transport, cytoplasm-ER membrane (r_3541)
   CDP-ethanolamine [cytoplasm] <=> CDP-ethanolamine [endoplasmic reticulum membrane]

35. CDP-choline transport, cytoplasm-ER membrane (r_3542)
   CDP-choline [cytoplasm] <=> CDP-choline [endoplasmic reticulum membrane]

36. ATP transport, cytoplasm-ER membrane (r_3543)
   ATP [cytoplasm] <=> ATP [endoplasmic reticulum membrane]

37. AMP transport, cytoplasm-ER membrane (r_3544)
   AMP [cytoplasm] <=> AMP [endoplasmic reticulum membrane]

38. L-serine transport, cytoplasm-ER membrane (r_3545)
   L-serine [cytoplasm] <=> L-serine [endoplasmic reticulum membrane]
   Genes: GAP1 [YKR039W]

39. myo-inositol transport, cytoplasm-ER membrane (r_3546)
   myo-inositol [cytoplasm] <=> myo-inositol [endoplasmic reticulum membrane]

40. S-adenosyl-L-methionine transport, cytoplasm-ER membrane (r_3547)
   S-adenosyl-L-methionine [cytoplasm] <=> S-adenosyl-L-methionine [endoplasmic reticulum membrane]

41. S-adenosyl-L-homocysteine transport, cytoplasm-ER membrane (r_3548)
   S-adenosyl-L-homocysteine [cytoplasm] <=> S-adenosyl-L-homocysteine [endoplasmic reticulum membrane]

42. episterol transport, cytoplasm-ER membrane (r_3549)
   episterol [cytoplasm] <=> episterol [endoplasmic reticulum membrane]

43. fecosterol transport, cytoplasm-ER membrane (r_3550)
   fecosterol [cytoplasm] <=> fecosterol [endoplasmic reticulum membrane]

44. lanosterol transport, cytoplasm-ER membrane (r_3551)
   lanosterol [cytoplasm] <=> lanosterol [endoplasmic reticulum membrane]

45. ergosterol transport, cytoplasm-ER membrane (r_3552)
   ergosterol [cytoplasm] <=> ergosterol [endoplasmic reticulum membrane]

46. zymosterol transport, cytoplasm-ER membrane (r_3553)
   zymosterol [cytoplasm] <=> zymosterol [endoplasmic reticulum membrane]

47. diglyceride (1-16:0, 2-16:1) transport, cytoplasm-ER membrane (r_3554)
   diglyceride (1-16:0, 2-16:1) [cytoplasm] <=> diglyceride (1-16:0, 2-16:1) [endoplasmic reticulum membrane]

48. diglyceride (1-16:1, 2-16:1) transport, cytoplasm-ER membrane (r_3555)
   diglyceride (1-16:1, 2-16:1) [cytoplasm] <=> diglyceride (1-16:1, 2-16:1) [endoplasmic reticulum membrane]

49. diglyceride (1-18:0, 2-16:1) transport, cytoplasm-ER membrane (r_3556)
   diglyceride (1-18:0, 2-16:1) [cytoplasm] <=> diglyceride (1-18:0, 2-16:1) [endoplasmic reticulum membrane]

50. diglyceride (1-18:1, 2-16:1) transport, cytoplasm-ER membrane (r_3557)
   diglyceride (1-18:1, 2-16:1) [cytoplasm] <=> diglyceride (1-18:1, 2-16:1) [endoplasmic reticulum membrane]

51. diglyceride (1-16:0, 2-18:1) transport, cytoplasm-ER membrane (r_3558)
   diglyceride (1-16:0, 2-18:1) [cytoplasm] <=> diglyceride (1-16:0, 2-18:1) [endoplasmic reticulum membrane]

52. diglyceride (1-16:1, 2-18:1) transport, cytoplasm-ER membrane (r_3559)
   diglyceride (1-16:1, 2-18:1) [cytoplasm] <=> diglyceride (1-16:1, 2-18:1) [endoplasmic reticulum membrane]

53. diglyceride (1-18:0, 2-18:1) transport, cytoplasm-ER membrane (r_3560)
   diglyceride (1-18:0, 2-18:1) [cytoplasm] <=> diglyceride (1-18:0, 2-18:1) [endoplasmic reticulum membrane]

54. diglyceride (1-18:1, 2-18:1) transport, cytoplasm-ER membrane (r_3561)
   diglyceride (1-18:1, 2-18:1) [cytoplasm] <=> diglyceride (1-18:1, 2-18:1) [endoplasmic reticulum membrane]

55. 1-phosphatidyl-1D-myo-inositol (1-16:0, 2-16:1) transport, cytoplasm-ER membrane (r_3562)
   1-phosphatidyl-1D-myo-inositol (1-16:0, 2-16:1) [cytoplasm] <=> 1-phosphatidyl-1D-myo-inositol (1-16:0, 2-16:1) [endoplasmic reticulum membrane]

56. 1-phosphatidyl-1D-myo-inositol (1-16:1, 2-16:1) transport, cytoplasm-ER membrane (r_3563)
   1-phosphatidyl-1D-myo-inositol (1-16:1, 2-16:1) [cytoplasm] <=> 1-phosphatidyl-1D-myo-inositol (1-16:1, 2-16:1) [endoplasmic reticulum membrane]

57. 1-phosphatidyl-1D-myo-inositol (1-18:0, 2-16:1) transport, cytoplasm-ER membrane (r_3564)
   1-phosphatidyl-1D-myo-inositol (1-18:0, 2-16:1) [cytoplasm] <=> 1-phosphatidyl-1D-myo-inositol (1-18:0, 2-16:1) [endoplasmic reticulum membrane]

58. 1-phosphatidyl-1D-myo-inositol (1-18:1, 2-16:1) transport, cytoplasm-ER membrane (r_3565)
   1-phosphatidyl-1D-myo-inositol (1-18:1, 2-16:1) [cytoplasm] <=> 1-phosphatidyl-1D-myo-inositol (1-18:1, 2-16:1) [endoplasmic reticulum membrane]

59. 1-phosphatidyl-1D-myo-inositol (1-16:0, 2-18:1) transport, cytoplasm-ER membrane (r_3566)
   1-phosphatidyl-1D-myo-inositol (1-16:0, 2-18:1) [cytoplasm] <=> 1-phosphatidyl-1D-myo-inositol (1-16:0, 2-18:1) [endoplasmic reticulum membrane]

60. 1-phosphatidyl-1D-myo-inositol (1-16:1, 2-18:1) transport, cytoplasm-ER membrane (r_3567)
   1-phosphatidyl-1D-myo-inositol (1-16:1, 2-18:1) [cytoplasm] <=> 1-phosphatidyl-1D-myo-inositol (1-16:1, 2-18:1) [endoplasmic reticulum membrane]

61. 1-phosphatidyl-1D-myo-inositol (1-18:0, 2-18:1) transport, cytoplasm-ER membrane (r_3568)
   1-phosphatidyl-1D-myo-inositol (1-18:0, 2-18:1) [cytoplasm] <=> 1-phosphatidyl-1D-myo-inositol (1-18:0, 2-18:1) [endoplasmic reticulum membrane]

62. 1-phosphatidyl-1D-myo-inositol (1-18:1, 2-18:1) transport, cytoplasm-ER membrane (r_3569)
   1-phosphatidyl-1D-myo-inositol (1-18:1, 2-18:1) [cytoplasm] <=> 1-phosphatidyl-1D-myo-inositol (1-18:1, 2-18:1) [endoplasmic reticulum membrane]

63. sn-glycero-3-phosphocholine transport, ER membrane-cytoplasm (r_3570)
   sn-glycero-3-phosphocholine [endoplasmic reticulum membrane] <=> sn-glycero-3-phosphocholine [cytoplasm]

64. ergosterol ester transport, ER membrane-cytoplasm (r_3973)
   ergosterol ester backbone [endoplasmic reticulum membrane] <=> ergosterol ester backbone [cytoplasm]
   Note: pseudo-reaction part of the SLIMEr formalism (PR #112); units in mg/gDWh

65. phosphatidyl-L-serine transport, ER membrane-cytoplasm (r_3987)
   phosphatidyl-L-serine backbone [endoplasmic reticulum membrane] <=> phosphatidyl-L-serine backbone [cytoplasm]
   Note: pseudo-reaction part of the SLIMEr formalism (PR #112); units in mg/gDWh

66. phosphatidylcholine transport, ER membrane-cytoplasm (r_3996)
   phosphatidylcholine backbone [endoplasmic reticulum membrane] <=> phosphatidylcholine backbone [cytoplasm]
   Note: pseudo-reaction part of the SLIMEr formalism (PR #112); units in mg/gDWh

67. phosphatidylethanolamine transport, ER membrane-cytoplasm (r_4005)
   phosphatidylethanolamine backbone [endoplasmic reticulum membrane] <=> phosphatidylethanolamine backbone [cytoplasm]
   Note: pseudo-reaction part of the SLIMEr formalism (PR #112); units in mg/gDWh

68. triglyceride transport, ER membrane-cytoplasm (r_4038)
   triglyceride backbone [endoplasmic reticulum membrane] <=> triglyceride backbone [cytoplasm]
   Note: pseudo-reaction part of the SLIMEr formalism (PR #112); units in mg/gDWh

69. phosphatidate transport (r_4057)
   phosphatidate backbone [endoplasmic reticulum membrane] => phosphatidate backbone [cytoplasm]
   Note: pseudo-reaction part of the SLIMEr formalism (PR #112); units in mg/gDWh

70. diglyceride transport (r_4058)
   diglyceride backbone [endoplasmic reticulum membrane] => diglyceride backbone [cytoplasm]
   Note: pseudo-reaction part of the SLIMEr formalism (PR #112); units in mg/gDWh

71. sn-2-acyl-1-lysophosphatidylinositol transport (r_4059)
   sn-2-acyl-1-lysophosphatidylinositol backbone [endoplasmic reticulum membrane] => sn-2-acyl-1-lysophosphatidylinositol backbone [cytoplasm]
   Note: pseudo-reaction part of the SLIMEr formalism (PR #112); units in mg/gDWh

72. ATP transport (r_4624), EC 2.7.4.6
   ATP [cytoplasm] + ADP [endoplasmic reticulum membrane] <=> ADP [cytoplasm] + ATP [endoplasmic reticulum membrane]
   Note: added after Gapfilling (PR #185); rhea:34999; unknown transporter

Genes: AQY2, AQY1, GAP1